One subsystem of AGORA2 Acinetobacter baumannii SDF, a genome-scale metabolic model of Acinetobacter baumannii SDF, version 2.01: 56 reactions and 35 genes.

1. Adenylate Kinase, EC 2.7.4.3
   AMP + ATP <=> 2 ADP  (cytosol)
   Genes: 509170.6.2244_17.peg

2. adenylate kinase (Inorganic triphosphate), EC 2.7.4.3
   AMP + triphosphate(5-) <=> ADP + Diphosphate  (cytosol)
   Genes: Acinetobacter_baumannii_SDF__.RAST.CDS.2275

3. Adentylate Kinase (GTP), EC 2.7.4.10, 2.7.4.4
   AMP + GTP <=> ADP + GDP  (cytosol)
   Genes: 509170.6.2244_17.peg

4. Adenylate Cyclase, EC 4.6.1.1
   ATP => 3,5-cyclic AMP(1-) + Diphosphate  (cytosol)
   Genes: (Acinetobacter_baumannii_SDF__.RAST.CDS.1778 or Acinetobacter_baumannii_SDF__.RAST.CDS.1014 or Acinetobacter_baumannii_SDF__.RAST.CDS.1775 or Acinetobacter_baumannii_SDF__.RAST.CDS.1013) or (Acinetobacter_baumannii_SDF__.RAST.CDS.1778 or Acinetobacter_baumannii_SDF__.RAST.CDS.1014 or Acinetobacter_baumannii_SDF__.RAST.CDS.1775 or Acinetobacter_baumannii_SDF__.RAST.CDS.1013)

5. ADPribose Diphosphatase, EC 3.6.1.13
   ADPribose + H2O => AMP + 2 H+ + alpha-D-Ribose 5-phosphate  (cytosol)
   Genes: Acinetobacter_baumannii_SDF__.RAST.CDS.3159

6. Adenylosuccinate Synthase, EC 6.3.4.4
   L-aspartate + GTP + IMP => N6-(1,2-Dicarboxyethyl)-AMP + GDP + 2 H+ + phosphate  (cytosol)
   Genes: 509170.6.1387.peg

7. Ap4A hydrolase, EC 3.6.1.41
   P(1),P(4)-bis(5-adenosyl) tetraphosphate(4-) + H2O => 2 ADP + 2 H+  (cytosol)
   Genes: Acinetobacter_baumannii_SDF__.RAST.CDS.2760

8. 3, 5-Bisphosphate Nucleotidase, EC 3.1.3.7, 3.1.3.97
   H2O + adenosine 3,5-bismonophosphate(4-) => AMP + phosphate  (cytosol)
   Genes: Acinetobacter_baumannii_SDF__.RAST.CDS.1760

9. Cytidylate Kinase (CMP), EC 2.7.4.14, 2.7.4.25
   ATP + CMP <=> ADP + CDP  (cytosol)
   Genes: Acinetobacter_baumannii_SDF__.RAST.CDS.1669

10. adenylate kinase (CTP)
   AMP + CTP <=> ADP + CDP  (cytosol)
   Genes: 509170.6.2244_17.peg

11. Nucleoside-Diphosphate Kinase (ATP:CDP), EC 2.7.4.6
   ATP + CDP <=> ADP + CTP  (cytosol)
   Genes: Acinetobacter_baumannii_SDF__.RAST.CDS.2900

12. dCTP deaminase, EC 3.5.4.13
   CTP + H2O + H+ => Ammonium + UTP  (cytosol)
   Genes: Acinetobacter_baumannii_SDF__.RAST.CDS.2587

13. CTP Synthase (NH3), EC 6.3.4.2
   ATP + Ammonium + UTP => ADP + CTP + 2 H+ + phosphate  (cytosol)
   Genes: Acinetobacter_baumannii_SDF__.RAST.CDS.1961

14. Nucleoside-Diphosphate Kinase (ATP:UDP), EC 2.7.4.6
   ATP + UDP <=> ADP + UTP  (cytosol)
   Genes: 509170.6.2844_16.peg

15. Uridine triphosphate:AMP phosphotransferase, EC 2.7.4.10
   AMP + UTP <=> ADP + UDP  (cytosol)
   Genes: 509170.6.2244_17.peg

16. Ribonucleoside-Diphosphate Reductase (CDP), EC 1.17.4.1
   CDP + Reduced thioredoxin => dCDP + H2O + Oxidized thioredoxin  (cytosol)
   Genes: Acinetobacter_baumannii_SDF__.RAST.CDS.2629 or Acinetobacter_baumannii_SDF__.RAST.CDS.2627

17. adenylate kinase (dCTP)
   AMP + dCTP <=> ADP + dCDP  (cytosol)
   Genes: 509170.6.2244_17.peg

18. Cytidylate Kinase (dCMP), EC 2.7.4.13, 2.7.4.14, 2.7.4.25
   ATP + dCMP <=> ADP + dCDP  (cytosol)
   Genes: Acinetobacter_baumannii_SDF__.RAST.CDS.1669

19. Nucleoside-Diphosphate Kinase (ATP:dCDP), EC 2.7.4.6
   ATP + dCDP <=> ADP + dCTP  (cytosol)
   Genes: Acinetobacter_baumannii_SDF__.RAST.CDS.2900

20. dCTP deaminase, EC 3.5.4.13
   dCTP + H2O + H+ => dUTP + Ammonium  (cytosol)
   Genes: Acinetobacter_baumannii_SDF__.RAST.CDS.2587

21. adenylate kinase (dUTP)
   AMP + dUTP <=> ADP + dUDP  (cytosol)
   Genes: 509170.6.2244_17.peg

22. Nucleoside-Diphosphate Kinase (ATP:dUDP), EC 2.7.4.6
   ATP + dUDP <=> ADP + dUTP  (cytosol)
   Genes: Acinetobacter_baumannii_SDF__.RAST.CDS.2900

23. Deoxyguanylate Kinase (dGMP:ATP), EC 2.7.4.12, 2.7.4.13, 2.7.4.8
   ATP + dGMP <=> ADP + dGDP  (cytosol)
   Genes: Acinetobacter_baumannii_SDF__.RAST.CDS.294

24. adenylate kinase (dGTP)
   AMP + dGTP <=> ADP + dGDP  (cytosol)
   Genes: 509170.6.2244_17.peg

25. Nucleoside-Diphosphate Kinase (ATP:dGDP), EC 2.7.4.6
   ATP + dGDP <=> ADP + dGTP  (cytosol)
   Genes: Acinetobacter_baumannii_SDF__.RAST.CDS.2900

26. Deoxyuridine Phosphorylase, EC 2.4.2.1, 2.4.2.2, 2.4.2.3, 2.4.2.4
   Deoxyuridine + phosphate <=> 2-Deoxy-D-ribose 1-phosphate + uracil  (cytosol)
   Genes: Acinetobacter_baumannii_SDF__.RAST.CDS.3464

27. hypoxanthine dehydrogenase, EC 1.17.1.4
   H2O + Hypoxanthine + NAD+ => H+ + NADH + Xanthine  (cytosol)
   Genes: Acinetobacter_baumannii_SDF__.RAST.CDS.1099 or Acinetobacter_baumannii_SDF__.RAST.CDS.1098 or Acinetobacter_baumannii_SDF__.RAST.CDS.1098

28. Purine-Nucleoside Phosphorylase (Xanthosine), EC 2.4.2.-, 2.4.2.1
   phosphate + xanthosine <=> alpha-D-Ribose 1-phosphate + Xanthine  (cytosol)
   Genes: Acinetobacter_baumannii_SDF__.RAST.CDS.3464

29. Purine-Nucleoside Phosphorylase (Adenosine), EC 2.4.2.1
   Adenosine + phosphate <=> Adenine + alpha-D-Ribose 1-phosphate  (cytosol)
   Genes: Acinetobacter_baumannii_SDF__.RAST.CDS.3464

30. IMP Dehydrogenase, EC 1.1.1.205
   H2O + IMP + NAD+ => H+ + NADH + Xanthosine 5-phosphate  (cytosol)
   Genes: 509170.6.181_19.peg or 509170.6.439_19.peg

31. GMP Synthase, EC 6.3.5.2
   ATP + L-glutamine + H2O + Xanthosine 5-phosphate => AMP + L-glutamate + GMP + 2 H+ + Diphosphate  (cytosol)
   Genes: 509170.6.1986_17.peg or 509170.6.3253_17.peg

32. Guanylate Kinase (GMP:ATP), EC 2.7.4.8
   ATP + GMP <=> ADP + GDP  (cytosol)
   Genes: Acinetobacter_baumannii_SDF__.RAST.CDS.294

33. guanylate kinase (GMPdATP), EC 2.7.4.8
   dATP + GMP <=> dADP + GDP  (cytosol)
   Genes: Acinetobacter_baumannii_SDF__.RAST.CDS.294

34. adenylate kinase (dATP)
   AMP + dATP <=> ADP + dADP  (cytosol)
   Genes: 509170.6.2244_17.peg

35. Nucleoside-Diphosphate Kinase (ATP:dADP), EC 2.7.4.6
   ATP + dADP <=> ADP + dATP  (cytosol)
   Genes: Acinetobacter_baumannii_SDF__.RAST.CDS.2900

36. ATP:AMP Phosphotransferase Ec:2.7.4.11
   ATP + dAMP(2-) <=> ADP + dADP  (cytosol)
   Genes: Acinetobacter_baumannii_SDF__.RAST.CDS.2275

37. 5-Nucleotidase (GMP), EC 3.1.3.5
   GMP + H2O => Guanosine + phosphate  (cytosol)
   Genes: Acinetobacter_baumannii_SDF__.RAST.CDS.1904

38. 5-Nucleotidase (XMP), EC 3.1.3.5
   H2O + Xanthosine 5-phosphate => phosphate + xanthosine  (cytosol)
   Genes: Acinetobacter_baumannii_SDF__.RAST.CDS.1904

39. Nucleoside-Diphosphate Kinase (ATP:GDP), EC 2.7.4.6
   ATP + GDP <=> ADP + GTP  (cytosol)
   Genes: Acinetobacter_baumannii_SDF__.RAST.CDS.2900

40. 5-Nucleotidase (dAMP), EC 3.1.3.5, 3.1.3.89
   dAMP(2-) + H2O => 2-deoxyadenosine + phosphate  (cytosol)
   Genes: Acinetobacter_baumannii_SDF__.RAST.CDS.1904

41. Deoxyadenosine Deaminase, EC 3.5.4.4
   2-deoxyadenosine + H2O + H+ => Deoxyinosine + Ammonium  (cytosol)
   Genes: Acinetobacter_baumannii_SDF__.RAST.CDS.2653 or Acinetobacter_baumannii_SDF__.RAST.CDS.1365

42. 5-Nucleotidase (AMP), EC 3.1.3.5
   AMP + H2O => Adenosine + phosphate  (cytosol)
   Genes: Acinetobacter_baumannii_SDF__.RAST.CDS.1904

43. 5-Nucleotidase (dGMP), EC 3.1.3.5, 3.1.3.89
   dGMP + H2O => Deoxyguanosine + phosphate  (cytosol)
   Genes: Acinetobacter_baumannii_SDF__.RAST.CDS.1904

44. guanosine-3,5-bis(diphosphate) 3-diphosphatase, EC 3.1.7.2
   H2O + Guanosine 3,5-bis(diphosphate) => GDP + Diphosphate  (cytosol)
   Genes: Acinetobacter_baumannii_SDF__.RAST.CDS.292 or Acinetobacter_baumannii_SDF__.RAST.CDS.2838

45. Ribonucleoside-Diphosphate Reductase (ADP), EC 1.17.4.1
   ADP + Reduced thioredoxin => dADP + H2O + Oxidized thioredoxin  (cytosol)
   Genes: Acinetobacter_baumannii_SDF__.RAST.CDS.2629 or Acinetobacter_baumannii_SDF__.RAST.CDS.2627

46. Ribonucleoside-Diphosphate Reductase (GDP), EC 1.17.4.1
   GDP + Reduced thioredoxin => dGDP + H2O + Oxidized thioredoxin  (cytosol)
   Genes: Acinetobacter_baumannii_SDF__.RAST.CDS.2629 or Acinetobacter_baumannii_SDF__.RAST.CDS.2627

47. Ribonucleoside-Diphosphate Reductase (UDP), EC 1.17.4.1
   Reduced thioredoxin + UDP => dUDP + H2O + Oxidized thioredoxin  (cytosol)
   Genes: Acinetobacter_baumannii_SDF__.RAST.CDS.2629 or Acinetobacter_baumannii_SDF__.RAST.CDS.2627

48. Sulfate Adenylyltransferase, EC 2.7.7.4
   ATP + H+ + sulfate => 5-adenylyl sulfate(2-) + Diphosphate  (cytosol)
   Genes: 509170.6.2272_9.peg or 509170.6.2273_10.peg

49. Adenylyl-Sulfate Kinase, EC 2.7.1.25
   5-adenylyl sulfate(2-) + ATP => ADP + H+ + Phosphoadenosine phosphosulfate  (cytosol)
   Genes: 509170.6.2272_9.peg

50. Thymidylate Synthase, EC 2.1.1.45
   dUMP + 5,10-Methylenetetrahydrofolate => 7,8-Dihydrofolate + dTMP  (cytosol)
   Genes: 509170.6.2889_20.peg or 509170.6.3143_20.peg

51. DTMP Kinase, EC 2.7.4.12, 2.7.4.13, 2.7.4.9
   ATP + dTMP => ADP + dTDP  (cytosol)
   Genes: Acinetobacter_baumannii_SDF__.RAST.CDS.884

52. adenylate kinase (dTTP)
   AMP + dTTP <=> ADP + dTDP  (cytosol)
   Genes: 509170.6.2244_17.peg

53. Nucleoside-Diphosphate Kinase (ATP:dTDP), EC 2.7.4.6
   ATP + dTDP <=> ADP + dTTP  (cytosol)
   Genes: Acinetobacter_baumannii_SDF__.RAST.CDS.2900

54. UMP Kinase, EC 2.7.4.14, 2.7.4.22, 2.7.4.4
   ATP + UMP <=> ADP + UDP  (cytosol)

55. ITPcytidine 5-phosphotransferase, EC 2.7.4.14
   Cytidine + ITP(3-) => CMP + H+ + IDP(3-)  (cytosol)
   Genes: Acinetobacter_baumannii_SDF__.RAST.CDS.1669

56. Nucleoside-Diphosphate Kinase (ATP:IDP), EC 2.7.4.6
   ATP + IDP(3-) <=> ADP + ITP(3-)  (cytosol)
   Genes: Acinetobacter_baumannii_SDF__.RAST.CDS.2900

Genes: 509170.6.2244_17.peg, Acinetobacter_baumannii_SDF__.RAST.CDS.2275, Acinetobacter_baumannii_SDF__.RAST.CDS.1778, Acinetobacter_baumannii_SDF__.RAST.CDS.1014, Acinetobacter_baumannii_SDF__.RAST.CDS.1775, Acinetobacter_baumannii_SDF__.RAST.CDS.1013, Acinetobacter_baumannii_SDF__.RAST.CDS.3159, 509170.6.2272_9.peg, 509170.6.1387.peg, Acinetobacter_baumannii_SDF__.RAST.CDS.2760, Acinetobacter_baumannii_SDF__.RAST.CDS.1760, Acinetobacter_baumannii_SDF__.RAST.CDS.1961, Acinetobacter_baumannii_SDF__.RAST.CDS.1669, Acinetobacter_baumannii_SDF__.RAST.CDS.2653, Acinetobacter_baumannii_SDF__.RAST.CDS.1365, Acinetobacter_baumannii_SDF__.RAST.CDS.2587, Acinetobacter_baumannii_SDF__.RAST.CDS.294, Acinetobacter_baumannii_SDF__.RAST.CDS.884, Acinetobacter_baumannii_SDF__.RAST.CDS.3464, 509170.6.1986_17.peg, 509170.6.3253_17.peg, Acinetobacter_baumannii_SDF__.RAST.CDS.1099, Acinetobacter_baumannii_SDF__.RAST.CDS.1098, 509170.6.181_19.peg, 509170.6.439_19.peg, Acinetobacter_baumannii_SDF__.RAST.CDS.2900, 509170.6.2844_16.peg, Acinetobacter_baumannii_SDF__.RAST.CDS.1904, Acinetobacter_baumannii_SDF__.RAST.CDS.292, Acinetobacter_baumannii_SDF__.RAST.CDS.2838, Acinetobacter_baumannii_SDF__.RAST.CDS.2629, Acinetobacter_baumannii_SDF__.RAST.CDS.2627, 509170.6.2273_10.peg, 509170.6.2889_20.peg, 509170.6.3143_20.peg

Subsystem: Nucleotide interconversion